One subsystem of 888817.3 (emmamglass/ProbioticsAndWomensHealth), a genome-scale metabolic model of Streptococcus sanguinis SK405: 4 reactions and 5 genes.
The model file names no subsystems; reactions are grouped by the subsystem or pathway that their identifiers have in BiGG, VMH, KEGG or MetaCyc, so a group may be only a fragment of its pathway.
Gene identifiers with a prefix, such as efq:DR75_2149, appear to be sequence matches in KEGG and can belong to other species.

1. cis-3-Chloro-2-propene-1-ol:NAD+ oxidoreductase, EC 1.1.1.1
   cis-3-Chloro-2-propene-1-ol + NAD ⇌ cis-3-Chloroallyl aldehyde + NADH + H+  (cytosol)
   Genes: efq:DR75_2149 or ssa:SSA_0921 or ssa:SSA_1917 or sgo:SGO_0113

2. rxn03790, EC 1.97.1.8
   PCE + H+ ⇌ TCE + Cl-  (cytosol)
   Genes: sult:FA592_00015

3. rxn03792, EC 1.97.1.8
   H+ + TCE ⇌ cis-1,2-Dichloroethene + Cl-  (cytosol)
   Genes: sult:FA592_00015

4. rxn03791, EC 1.97.1.8
   H+ + TCE ⇌ trans-1,2-Dichloroethene + Cl-  (cytosol)
   Genes: sult:FA592_00015

Genes: efq:DR75_2149, ssa:SSA_0921, ssa:SSA_1917, sgo:SGO_0113, sult:FA592_00015

Subsystem: Chloroalkane and chloroalkene degradation